Pantothenate and CoA biosynthesis in Lactobacillus helveticus
Subsystem of Lactobacillus helveticus strain UC1156 (Tjmoutinho/Lactobacillus), a genome-scale metabolic model of Lactobacillus helveticus. It holds 10 reactions and 6 genes.
The model file names no subsystems; reactions are grouped by the subsystem or pathway that their identifiers have in BiGG, VMH, KEGG or MetaCyc, so a group may be only a fragment of its pathway.

1. ATP:pantothenate 4'-phosphotransferase, EC 2.7.1.33
   ATP + PAN ⇌ ADP + H+ + 4-phosphopantothenate  (cytosol)
   Genes: 1587__SBML_DOTVSBML_DOT__peg_._568 or 1587__SBML_DOTVSBML_DOT__peg_._568

2. (R)-4'-Phosphopantothenate:L-cysteine ligase, EC 6.3.2.5
   CTP + L-Cysteine + 4-phosphopantothenate → PPi + CMP + 2 H+ + (R)-4'-Phosphopantothenoyl-L-cysteine  (cytosol)
   Genes: 1587__SBML_DOTVSBML_DOT__peg_._2518

3. ATP:pantothenate 4'-phosphotransferase, EC 2.7.1.33
   ATP + N-Pantothenoylcysteine ⇌ ADP + H+ + (R)-4'-Phosphopantothenoyl-L-cysteine  (cytosol)
   Genes: 1587__SBML_DOTVSBML_DOT__peg_._568

4. N-[(R)-4'-Phosphopantothenoyl]-L-cysteine carboxy-lyase, EC 4.1.1.36
   H+ + (R)-4'-Phosphopantothenoyl-L-cysteine → CO2 + Phosphopantetheine  (cytosol)
   Genes: 1587__SBML_DOTVSBML_DOT__peg_._2518 and 1587__SBML_DOTVSBML_DOT__peg_._2518

5. ATP:pantetheine-4'-phosphate adenylyltransferase, EC 2.7.7.3
   ATP + Phosphopantetheine ⇌ PPi + Dephospho-CoA  (cytosol)
   Genes: 1587__SBML_DOTVSBML_DOT__peg_._2111

6. ATP:dephospho-CoA 3'-phosphotransferase, EC 2.7.1.24
   ATP + Dephospho-CoA → ADP + CoA + H+  (cytosol)
   Genes: 1587__SBML_DOTVSBML_DOT__peg_._1998

7. ATP:pantothenate 4'-phosphotransferase, EC 2.7.1.33, 2.7.1.34
   ATP + Pantetheine ⇌ ADP + H+ + Phosphopantetheine  (cytosol)
   Genes: 1587__SBML_DOTVSBML_DOT__peg_._568

8. [Acyl-carrier-protein] 4'-pantetheine-phosphohydrolase, EC 3.1.4.14
   2 H+ + Phosphopantetheine + apo-ACP → H2O + ACP  (cytosol)

9. (R)-4'-Phosphopantothenate:L-cysteine ligase, EC 6.3.2.5, 6.3.2.51
   ATP + L-Cysteine + 4-phosphopantothenate → PPi + AMP + 2 H+ + (R)-4'-Phosphopantothenoyl-L-cysteine  (cytosol)
   Genes: 1587__SBML_DOTVSBML_DOT__peg_._2518

10. 5,10-Methylenetetrahydrofolate:3-methyl-2-oxobutanoate hydroxymethyltransferase, EC 2.1.2.11
   H2O + 3-Methyl-2-oxobutanoate + 5-10-Methylenetetrahydrofolate ⇌ Tetrahydrofolate + 2-Dehydropantoate  (cytosol)
   Genes: 1587__SBML_DOTVSBML_DOT__peg_._1751 or 1587__SBML_DOTVSBML_DOT__peg_._2462